Histidine metabolism in Lactobacillus ultunensis DSM 16047
Subsystem of Lactobacillus ultunensis DSM 16047 (Tjmoutinho/Lactobacillus), a genome-scale metabolic model of Lactobacillus ultunensis DSM 16047. It holds 4 reactions and 4 genes.
The model file names no subsystems; reactions are grouped by the subsystem or pathway that their identifiers have in BiGG, VMH, KEGG or MetaCyc, so a group may be only a fragment of its pathway.

- H2O + Anserine <=> beta-Alanine + 1-Methylhistidine in the cytosol. beta-Alanyl-N(pai)-methyl-L-histidine hydrolase (EC 3.4.13.20, 3.4.13.5), encoded by 525365_._3_._peg_._1906.
- H2O + N-Formyl-L-aspartate <=> L-Aspartate + Formate in the cytosol. N-Formyl-L-aspartate amidohydrolase (EC 3.5.1.15, 3.5.1.8), encoded by 525365_._3_._peg_._1590.
- H+ + L-Histidine <=> CO2 + Histamine in the cytosol. L-histidine carboxy-lyase (histamine-forming) (EC 4.1.1.22, 4.1.1.28), encoded by 525365_._3_._peg_._463.
- L-Glutamate + 5-Formiminotetrahydrofolate <=> Tetrahydrofolate + N-Formimino-L-glutamate in the cytosol. 5-Formiminotetrahydrofolate:L-glutamate N-formiminotransferase (EC 2.1.2.5), encoded by 525365_._3_._peg_._96.